Pseudomonas_syringae_pv__tomato_DC3000_SEED_model (roschlec/phdproject): Biotin metabolism
Organism: Pseudomonas syringae
4 reactions and 5 genes.
The model file names no subsystems; reactions are grouped by the subsystem or pathway that their identifiers have in BiGG, VMH, KEGG or MetaCyc, so a group may be only a fragment of its pathway.

1. N6-D-Biotinyl-L-lysine amidohydrolase, EC 3.5.1.12
   H2O + Biocytin <-> L-Lysine + BIOT  (cytosol_0)
   Genes: fig|6666666.380013.peg.360 or fig|6666666.380013.peg.277

2. 6 Carboxyhexanoyl CoA L alanine C carboxyhexanoyltransferase decarboxylating, EC 2.3.1.47
   L-Alanine + H+ + Pimeloyl-CoA -> CoA + CO2 + 8-Amino-7-oxononanoate  (cytosol_0)
   Genes: fig|6666666.380013.peg.535

3. S-Adenosyl-L-methionine:8-amino-7-oxononanoate aminotransferase, EC 2.6.1.62
   S-Adenosyl-L-methionine + 8-Amino-7-oxononanoate <-> 7-8-Diaminononanoate + S-Adenosyl-4-methylthio-2-oxobutanoate  (cytosol_0)
   Genes: fig|6666666.380013.peg.5400

4. 7,8-Diaminononanoate:carbon-dioxide cyclo-ligase, EC 6.3.3.3
   ATP + CO2 + 7-8-Diaminononanoate -> ADP + Phosphate + 3 H+ + Dethiobiotin  (cytosol_0)
   Genes: fig|6666666.380013.peg.538